One subsystem of SRR9275493.asm1 (Gibbons-Lab/2021_microbiome_course_data), a genome-scale metabolic model of an organism or community that the file does not name: 4 reactions and 2 genes.
The model file names no subsystems; reactions are grouped by the subsystem or pathway that their identifiers have in BiGG, VMH, KEGG or MetaCyc, so a group may be only a fragment of its pathway.

reaction | equation | compartment | EC | gene rule | PMID
Chloramphenicol extrusion via ABC system | ATP [cytosol] + Chloramphenicol [cytosol] + H2O [cytosol] -> ADP [cytosol] + Chloramphenicol [extracellular space] + H+ [cytosol] + Phosphate [cytosol] | several | - | k141_187_45 | -
Formaldehyde extrusion  pp | Formaldehyde [cytosol] + H+ [periplasm] -> Formaldehyde [periplasm] + H+ [cytosol] | several | - | k141_248_45 | -
Indole 3 acetic acid export  periplasm | H+ [periplasm] + Indole 3 acetate [cytosol] -> H+ [cytosol] + Indole 3 acetate [periplasm] | several | - | - | -
Phenylethanol extrusiont via ABC system | ATP [cytosol] + H2O [cytosol] + Phenylethyl alcohol [cytosol] -> ADP [cytosol] + H+ [cytosol] + Phenylethyl alcohol [extracellular space] + Phosphate [cytosol] | several | - | k141_187_45 | -

Genes: k141_187_45, k141_248_45

Subsystem: Transport, solvent extrusion